2016_01_15_wt_biomass_reduction (marichards/methanococcus): Coenzyme B Biosynthesis
Organism: an organism or community that the file does not name
17 reactions and 4 genes.

reaction | equation | compartment | EC | gene rule | PMID
rxn10434[c0]: alpha-ketoglutarate:CoA ligase | Acetyl-CoA + 2-Oxoglutarate <-> H+ + CoA + trans-homoaconitate | cytosol | 4.1.3.- | mmp0153 | -
rxn10608[c0]: trans-homoaconitate hydrolase | H2O + trans-homoaconitate <-> S-homocitrate | cytosol | - | - | -
rxn10599[c0]: (S)-homocitrate dehydratase | S-homocitrate <-> H2O + cis-Homoaconitate | cytosol | - | - | -
rxn10472[c0]: cis-homoaconitate hydrolase | H2O + cis-Homoaconitate <-> threo-isohomocitrate | cytosol | - | mmp1480 and mmp0381 | -
rxn10612[c0]: threo-isohomocitrate dehydrogenase | NAD + threo-isohomocitrate <-> CO2 + NADH + 2-oxohexanedioic acid | cytosol | - | mmp0880 | -
rxn10433[c0]: alpha-ketoadipate:CoA ligase | Acetyl-CoA + H2O + 2-oxohexanedioic acid <-> H+ + CoA + (R)-(homo)2citrate | cytosol | - | mmp0153 | -
rxn10595[c0]: (R)-(homo)2citrate dehydratase | (R)-(homo)2citrate <-> H2O + cis-(homo)2aconitate | cytosol | 4.2.1.114 | mmp1480 and mmp0381 | -
rxn10468[c0]: cis-(homo)2aconitate hydrolase | H2O + cis-(homo)2aconitate <-> (-)threo-iso(homo)2citrate | cytosol | 4.2.1.114 | mmp1480 and mmp0381 | -
rxn10610[c0]: threo-iso(homo)2citrate dehydrogenase | NAD + (-)threo-iso(homo)2citrate <-> CO2 + NADH + 2-oxoheptanedioic acid | cytosol | - | mmp0880 | -
rxn10435[c0]: alpha-ketopimelate:CoA ligase | Acetyl-CoA + H2O + 2-oxoheptanedioic acid <-> H+ + CoA + (R)-(homo)3citrate | cytosol | - | mmp0153 | -
rxn10596[c0]: (R)-(homo)3citrate dehydratase | (R)-(homo)3citrate <-> H2O + cis-(homo)3aconitate | cytosol | 4.2.1.114 | mmp1480 and mmp0381 | -
rxn10469[c0]: cis-(homo)3aconitate hydrolase | H2O + cis-(homo)3aconitate <-> (-)threo-iso(homo)3citrate | cytosol | 4.2.1.114 | mmp1480 and mmp0381 | -
rxn10611[c0]: threo-iso(homo)3citrate dehydrogenase | NAD + (-)threo-iso(homo)3citrate <-> CO2 + NADH + 2-Oxosuberate | cytosol | - | mmp0880 | -
rxn11855[c0]: rxn11855 | H+ + 2-Oxosuberate <-> CO2 + 7-oxoheptanoic acid | cytosol | - | - | -
rxn10424[c0]: 7-mercaptoheptanoate synthase | H+ + NADH + L-Cysteine + 7-oxoheptanoic acid <-> NAD + L-Serine + 7-mercaptoheptanoic acid | cytosol | - | - | -
rxn10425[c0]: 7-mercaptoheptanoylthreonine synthase | L-Threonine + ATP + 7-mercaptoheptanoic acid <-> H+ + Phosphate + ADP + 7-mercaptoheptanoylthreonine | cytosol | - | - | -
rxn10475[c0]: Coenzyme B synthase | ATP + 7-mercaptoheptanoylthreonine <-> ADP + HTP | cytosol | 2.7.1.- | - | -

Genes: mmp0153, mmp1480, mmp0381, mmp0880